De Novo Triacylglycerol Biosynthesis TG(18:1(11Z)/22:6(4Z,7Z,10Z,13Z,16Z,19Z)/22:4(7Z,10Z,13Z,16Z)) (SMP0154971)

Organism: Bos taurus
Category: Metabolite Pathway / Metabolic
Propagated by homology from SMP0022129

Summary
A triglyceride (TG, triacylglycerol, TAG, or triacylglyceride) is an ester derived from glycerol and three fatty acids. Triglycerides are the main constituents of body fat in humans and other animals, as well as vegetable fat. They are also present in the blood to enable the bidirectional transference of adipose fat and blood glucose from the liver, and are a major component of human skin oils. (Wikipedia) De novo biosynthesis of triglycerides is also known as the phosphatidic acid pathway, and it is mainly associated with the liver and adipose tissue. All membrane-localized enzymes are coloured dark green in the image. First, dihydroxyacetone phosphate (or glycerone phosphate) from glycolysis is used by the cytosolic enzyme glycerol-3-phosphate dehydrogenase [NAD(+)] to synthesize sn-glycerol 3-phosphate. Second, the mitochondrial outer membrane enzyme glycerol-3-phosphate acyltransferase esterifies an acyl-group to the sn-1 position of sn-glycerol 3-phosphate to form 1-acyl-sn-glycerol 3-phosphate (lysophosphatidic acid or LPA). The next three steps are localized to the endoplasmic reticulum membrane. The enzyme 1-acyl-sn-glycerol-3-phosphate acyltransferase converts LPA into phosphatidic acid (1,2-diacyl-sn-glycerol 3-phosphate) by esterifying an acyl-group to the sn-2 position of the glycerol backbone. Next, magnesium-dependent phosphatidate phosphatase catalyzes the conversion of phosphatidic acid into diacylglycerol. Last, the enzyme diacylglycerol O-acyltransferase synthesizes triacylglycerol from diacylglycerol and a fatty acyl-CoA.

Reactions among these elements
1. Dihydroxyacetone phosphate + NADH => Glycerol 3-phosphate + NAD; enzyme: Glycerol-3-phosphate dehydrogenase [NAD(+)], cytoplasmic (GPD1)
2. cis-Vaccenoyl-CoA + Glycerol 3-phosphate => Coenzyme A + LysoPA(18:1(11Z)/0:0); enzyme: Glycerol-3-phosphate acyltransferase (GNPAT), glycerol-3-phosphate acyltransferase
3. LysoPA(18:1(11Z)/0:0) + Docosahexaenoyl-CoA => Coenzyme A + PA(18:1(11Z)/22:6(4Z,7Z,10Z,13Z,16Z,19Z)); enzyme: 1-Acyl-sn-glycerol-3-phosphate acyltransferase (AGPAT1)
4. PA(18:1(11Z)/22:6(4Z,7Z,10Z,13Z,16Z,19Z)) + Water => DG(18:1(11Z)/22:6(4Z,7Z,10Z,13Z,16Z,19Z)/0:0) + Phosphate; enzyme: Phosphatidate phosphatase
5. DG(18:1(11Z)/22:6(4Z,7Z,10Z,13Z,16Z,19Z)/0:0) + Adrenoyl-CoA => TG(18:1(11Z)/22:6(4Z,7Z,10Z,13Z,16Z,19Z)/22:4(7Z,10Z,13Z,16Z)) + Coenzyme A; enzyme: Diacylglycerol O-acyltransferase

Proteins
Glycerol-3-phosphate dehydrogenase [NAD(+)], cytoplasmic (GPD1, Q5EA88)

Metabolites
Adrenoyl-CoA; cis-Vaccenoyl-CoA; Coenzyme A; DG(18:1(11Z)/22:6(4Z,7Z,10Z,13Z,16Z,19Z)/0:0); Dihydroxyacetone phosphate; Docosahexaenoyl-CoA; Glycerol 3-phosphate; Hydrogen Ion; LysoPA(18:1(11Z)/0:0); NAD; NADH; PA(18:1(11Z)/22:6(4Z,7Z,10Z,13Z,16Z,19Z)); Phosphate; TG(18:1(11Z)/22:6(4Z,7Z,10Z,13Z,16Z,19Z)/22:4(7Z,10Z,13Z,16Z)); Water

References
PMID 16305752, PMID 16276094, PMID 11860120, PMID 19393038, PMID 11827942, PMID 12077321